Nostoc-punctiforme (paromita98/RECONSTRUCTION-OF-GENOME-SCALE-METABOLIC-MODEL): pheomelanin biosynthesis
Organism: Nostoc punctiforme
6 reactions.

reaction | equation | compartment | EC | gene rule | PMID
catechol:oxygen oxidoreductase | O2 + 2 Catechol -> 2 H2O + 2 1,2-Benzoquinone | cytosol | 1.14.18.1, 1.14.17.2 | - | -
L-Tyrosine,L-dopa:oxygen oxidoreductase | O2 + L-Tyrosine -> H2O + Dopaquinone | cytosol | 1.14.18.1, 1.14.17.2 | - | -
Hydroquinone:oxygen oxidoreductase | O2 + 2 Quinol -> 2 H2O + 2 Chinone | cytosol | 1.14.18.1, 1.14.17.2 | - | -
Monophenol,L-dopa:oxygen oxidoreductase | H+ + O2 + NADH + Tyramine -> H2O + NAD + Dopamine | cytosol | 1.14.18.1, 1.14.17.2 | - | -
5,6-Dihydroxyindole:oxygen oxidoreductase | O2 + 2 DHI -> 2 H2O + 2 Indole-5,6-quinone | cytosol | 1.14.18.1, 1.14.17.2 | - | -
4-Coumarate:oxygen oxidoreductase | O2 + 4-Coumarate -> H2O + Caffeoquinone | cytosol | 1.14.18.1, 1.14.17.2 | - | -